Cardiolipin Biosynthesis CL(a-13:0/i-14:0/i-12:0/i-18:0)[rac] (PW398164)

Organism: Homo sapiens
Category: Metabolic

Summary:
Cardiolipin (CL) is an important component of the inner mitochondrial membrane where it constitutes about 20% of the total lipid composition. It is essential for the optimal function of numerous enzymes that are involved in mitochondrial energy metabolism (Wikipedia). Cardiolipin biosynthesis occurs mainly in the mitochondria, but there also exists an alternative synthesis route for CDP-diacylglycerol that takes place in the endoplasmic reticulum. This second route may supplement this pathway. All membrane-localized enzymes are coloured dark green in the image. First, dihydroxyacetone phosphate (or glycerone phosphate) from glycolysis is used by the cytosolic enzyme glycerol-3-phosphate dehydrogenase [NAD(+)] to synthesize sn-glycerol 3-phosphate. Second, the mitochondrial outer membrane enzyme glycerol-3-phosphate acyltransferase esterifies an acyl-group to the sn-1 position of sn-glycerol 3-phosphate to form 1-acyl-sn-glycerol 3-phosphate (lysophosphatidic acid or LPA). Third, the enzyme 1-acyl-sn-glycerol-3-phosphate acyltransferase converts LPA into phosphatidic acid (PA or 1,2-diacyl-sn-glycerol 3-phosphate) by esterifying an acyl-group to the sn-2 position of the glycerol backbone. PA is then transferred to the inner mitochondrial membrane to continue cardiolipin synthesis. Fourth, magnesium-dependent phosphatidate cytidylyltransferase catalyzes the conversion of PA into CDP-diacylglycerol. Fifth, CDP-diacylglycerol--glycerol-3-phosphate 3-phosphatidyltransferase synthesizes phosphatidylglycerophosphate (PGP). Sixth, phosphatidylglycerophosphatase and protein-tyrosine phosphatase dephosphorylates PGP to form phosphatidylglycerol (PG). Last, cardiolipin synthase catalyzes the synthesis of cardiolipin by transferring a phosphatidyl group from a second CDP-diacylglycerol to PG. It requires a divalent metal cation cofactor.

Proteins:
Glycerol-3-phosphate dehydrogenase [NAD(+)], cytoplasmic (GPD1, P21695); 1-Acyl-sn-glycerol-3-phosphate acyltransferase epsilon (AGPAT5, Q9NUQ2); Phosphatidate cytidylyltransferase 2 (CDS2, O95674); CDP-diacylglycerol--glycerol-3-phosphate 3-phosphatidyltransferase, mitochondrial (PGS1, Q32NB8); Phosphatidylglycerophosphatase and protein-tyrosine phosphatase 1 (PTPMT1, Q8WUK0); Cardiolipin synthase (CRLS1, Q9UJA2); Glycerol-3-phosphate acyltransferase

Genes in the diagram:
GPAM

Metabolites:
Anteisotridecanoyl-CoA; CDP-DG(a-13:0/i-14:0); CDP-DG(i-12:0/i-18:0); Coenzyme A; Cytidine monophosphate; Cytidine triphosphate; Dihydroxyacetone phosphate; Glycerol 3-phosphate; Hydrogen Ion; Isotetradecanoyl-CoA; LysoPA(a-13:0/0:0); NAD; NADH; PA(a-13:0/i-14:0); PG(16:0/16:0); PGP(a-13:0/i-14:0); Phosphate; Pyrophosphate; Water

Reactions among these elements:
1. Dihydroxyacetone phosphate + NADH => Glycerol 3-phosphate + NAD; catalyst: Glycerol-3-phosphate dehydrogenase [NAD(+)], cytoplasmic (GPD1)
2. Anteisotridecanoyl-CoA + Glycerol 3-phosphate => Coenzyme A + LysoPA(a-13:0/0:0); catalyst: Glycerol-3-phosphate acyltransferase (GPAM)
3. LysoPA(a-13:0/0:0) + Isotetradecanoyl-CoA => PA(a-13:0/i-14:0) + Coenzyme A; catalyst: 1-Acyl-sn-glycerol-3-phosphate acyltransferase epsilon (AGPAT5)
4. Cytidine triphosphate + PA(a-13:0/i-14:0) => Pyrophosphate + CDP-DG(a-13:0/i-14:0); catalyst: Phosphatidate cytidylyltransferase 2 (CDS2)
5. CDP-DG(a-13:0/i-14:0) + Glycerol 3-phosphate => PGP(a-13:0/i-14:0) + Cytidine monophosphate; catalyst: CDP-diacylglycerol--glycerol-3-phosphate 3-phosphatidyltransferase, mitochondrial (PGS1)

References:
PMID 16678169, PMID 21173190, PMID 22409430, PMID 18238778